One subsystem of AGORA2 Enterococcus faecalis RM3817, a genome-scale metabolic model of Enterococcus faecalis RM3817, version 2.01: 4 reactions and 1 gene.

1. Glycochenodeoxycholate hydrolysis by bile salt hydrolase (EC 3.5.1.24)
   glycochenodeoxycholate + H2O -> chenodeoxycholate + Glycine + H+  (extracellular space)
   Genes: 1158674.3.2885.peg

2. Glycocholate hydrolysis by bile salt hydrolase (EC 3.5.1.24)
   glycocholate + H2O -> Cholate + Glycine + H+  (extracellular space)
   Genes: 1158674.3.2885.peg

3. Taurochenodeoxycholate hydrolysis by bile salt hydrolase (EC 3.5.1.24, EC 3.5.1.74)
   H2O + taurochenodeoxycholate -> chenodeoxycholate + H+ + Taurine  (extracellular space)
   Genes: 1158674.3.2885.peg

4. Taurocholate hydrolysis by bile salt hydrolase (EC 3.5.1.24)
   H2O + taurocholate -> Cholate + H+ + Taurine  (extracellular space)
   Genes: 1158674.3.2885.peg

Subsystem: Bile acid metabolism